A KEGG organism pathway
Organism: Marinobacter nauticus VT8 (Prokaryotes > Bacteria > other Gammaproteobacteria > Marinobacter)
Derived from the reference map by orthology, which does not show that the pathway is active here.

Reaction sequence 1 (genes listed for only part of it):
1) D-Mannose => D-Mannose 6-phosphate. Reaction R01326. No gene is listed for this step.
2) D-Mannose 6-phosphate <=> D-Mannose 1-phosphate (R01818, EC 5.4.2.8). Catalysed by phosphomannomutase: Maqu_0458; phosphomannomutase / phosphoglucomutase: Maqu_3561.
3) D-Mannose 1-phosphate => GDP-mannose. GTP + D-Mannose 1-phosphate <=> Diphosphate + GDP-mannose (R00885, EC 2.7.7.13). Catalysed by mannose-1-phosphate guanylyltransferase: Maqu_0794.

Further reactions:
  D-Fructose => D-Fructose 6-phosphate. ATP + D-Fructose <=> ADP + D-Fructose 6-phosphate (R00760, EC 2.7.1.4). Catalysed by fructokinase: Maqu_1911.
  D-Fructose 6-phosphate => D-Fructose 1,6-bisphosphate. ATP + D-Fructose 6-phosphate <=> ADP + D-Fructose 1,6-bisphosphate (R00756, EC 2.7.1.11). Catalysed by ATP-dependent phosphofructokinase / diphosphate-dependent phosphofructokinase: Maqu_2402.
  D-Fructose 6-phosphate <=> D-Fructose 1,6-bisphosphate. Diphosphate + D-Fructose 6-phosphate <=> Orthophosphate + D-Fructose 1,6-bisphosphate (R00764, EC 2.7.1.90). Catalysed by ATP-dependent phosphofructokinase / diphosphate-dependent phosphofructokinase: Maqu_2402.
  D-Fructose 1,6-bisphosphate <=> D-Glyceraldehyde 3-phosphate. D-Fructose 1,6-bisphosphate <=> Glycerone phosphate + D-Glyceraldehyde 3-phosphate (R01068, EC 4.1.2.13). Catalysed by fructose-bisphosphate aldolase, class I: Maqu_1058; fructose-bisphosphate aldolase, class II: Maqu_3037.
  D-Glyceraldehyde 3-phosphate <=> Glycerone phosphate (R01015, EC 5.3.1.1). Catalysed by triosephosphate isomerase (TIM): Maqu_3352.
  D-Fructose 1-phosphate <=> Glycerone phosphate + D-Glyceraldehyde (R02568, EC 4.1.2.13). Catalysed by fructose-bisphosphate aldolase, class I: Maqu_1058; fructose-bisphosphate aldolase, class II: Maqu_3037.
  2-(alpha-D-Mannosyl)-3-phosphoglycerate => 2-O-(alpha-D-Mannosyl)-D-glycerate. 2-(alpha-D-Mannosyl)-3-phosphoglycerate + H2O <=> 2-O-(alpha-D-Mannosyl)-D-glycerate + Orthophosphate (R05790, EC 3.1.3.70). Catalysed by mannosyl-3-phosphoglycerate phosphatase: Maqu_2568, Maqu_2575, Maqu_2582.

The pathway described above: Fructose and mannose metabolism - Marinobacter nauticus VT8
KEGG pathway maq00051
Class: Metabolism > Carbohydrate metabolism
